Reactions with no subsystem in Corynebacterium urealyticum
Subsystem of 43771.9 (emmamglass/Bacterial_Pathogens_GENRE_Database), a genome-scale metabolic model of Corynebacterium urealyticum. It holds 119 reactions and 109 genes.
Identifiers like nth:Nther_0884 are KEGG genes, often of other species, which seem to stand in for this genome's matching genes.

reaction | equation | compartment | EC | gene rule | PMID
(FeFe)-hydrogenase | 2 Reducedferredoxin + 2 H+ ⇌ 2 Oxidizedferredoxin + H2 | cytosol | 1.12.7.2, 1.12.99.- | nth:Nther_0884 | -
Hydrogen-sulfide:ferredoxin oxidoreductase | 7 H+ + Selenite + 6 Reducedferredoxin ⇌ 3 H2O + Selenide + 6 Oxidizedferredoxin | cytosol | 1.8.7.1 | cur:cu1757 | -
Zeta Carotene Hydrogen Donor Oxygen Oxidoreductase | Neurosporene + H2 → zeta-Carotene | cytosol | - | cur:cu1220 | -
R05617_c | 14 Farnesylfarnesylgeraniol + 37 1-4-Dihydroxy-2-naphthoate ⇌ 47 2dmmq7 + 27 CO2 + 14 PPi + 135 H+ | cytosol | - | cur:cu0245 | -
N-Acetylmuramoyl-Ala amidohydrolase | N-Acetylmuramoyl-Ala + H2O ⇌ N-Acetyl-D-muramoate + L-Alanine | cytosol | 3.5.1.28 | car:cauri_1972 or cth:Cthe_0605 or cur:cu2019 or ssa:SSA_0860 or micg:GJV80_20440 or dpm:FNV33_04275 or roc:HF520_02550 | -
Protein synthesis (B. subtilis) | 0.4928 L-Glutamate + 0.7723 Glycine + 0.5051 L-Alanine + 0.6114 L-Lysine + 0.2801 L-Aspartate + 0.3653 L-Arginine + 0.4928 L-Glutamine + 0.4091 L-Serine + 0.2145 L-Methionine + 0.1028 L-Tryptophan + 0.3329 L-Phenylalanine + 0.2097 L-Tyrosine + 0.1073 L-Cysteine + 0.6555 L-Leucine + 0.1546 L-Histidine + 0.3041 L-Proline + 0.2801 L-Asparagine + 0.5807 L-Valine + 0.3526 L-Threonine + 0.5107 L-Isoleucine ⇌ Protein | cytosol | - | - | -
rxn05787 | Protein ⇌ L-Glutamyl-tRNA-Glu | cytosol | - | - | -
Glutamyl-tRNA synthetase, mitochondrial | ATP + L-Glutamate ⇌ PPi + AMP + L-Glutamyl-tRNA-Glu | cytosol | - | - | -
L Glutamate Trna Glu Ligase Amp Forming | 33 ATP + 26 L-Glutamate + 12 tRNA-Glu ⇌ 22 PPi + 43 AMP + 39 H+ + 6 L-Glutamyl-tRNA-Glu | cytosol | - | - | -
Protein biosynthesis | 0.5 L-Alanine + 0.25 L-Arginine + 0.5 L-Asparagine + 0.5 L-Aspartate + 0.05 L-Cysteine + 0.25 L-Glutamine + 0.5 L-Glutamate + 0.5 Glycine + 0.05 L-Histidine + 0.5 L-Isoleucine + 0.5 L-Leucine + 0.5 L-Lysine + 0.25 L-Methionine + 0.5 L-Phenylalanine + 0.25 L-Proline + 0.5 L-Serine + 0.5 L-Threonine + 0.05 L-Tryptophan + 0.25 L-Tyrosine + 0.5 L-Valine + H2O + 20 ATP → Protein biosynthesis + 20 ADP + 20 Phosphate | cytosol | - | - | -
Biomass Reaction | 0.4 Protein biosynthesis + 0.15 RNA transcription + 0.05 DNA replication + 0.05 Lipid + 0.2 Cell Wall polymer + 0.2 Cofactor Pool + 20 H2O + 20 ATP → Biomass + 20 ADP + 20 Phosphate | cytosol | - | - | -
Acyl-CoA:methylmalonyl-CoA C-acyltransferase (decarboxylating, oxoacyl- and enoyl-reducing) | L-methylmalonyl-CoA + NADPH + 4 H+ + Acyl-CoA ⇌ Multi-methyl-branched acyl-CoA + H2O + NADP + CoA + CO2 | cytosol | 2.3.1.111 | mshg:MSG_01621 | -
Se-Adenosylselenohomocysteine hydrolase | Se-Adenosylselenohomocysteine + H2O ⇌ Selenohomocysteine + Adenosine | cytosol | 3.3.1.1 | cur:cu0478 | -
Urea Amidohydrolase | 2 Urea + 2 H2O → 2 CO2 + 3 NH3 | cytosol | - | cur:cu1773 or cur:cu1771 or cur:cu1772 | -
(S)-2-Acetolactate pyruvate-lyase (carboxylating) | 2-Hydroxyethyl-ThPP + Pyruvate ⇌ TPP + (2S)-2-hydroxy-2-methyl-3-oxobutanoate | cytosol | 2.2.1.6 | cur:cu0754 or cur:cu0753 | -
(S)-2-Aceto-2-hydroxybutanoate pyruvate-lyase (carboxylating) | 2-Oxobutyrate + 2-Hydroxyethyl-ThPP ⇌ 2-Aceto-2-hydroxybutanoate + TPP | cytosol | 2.2.1.6 | cur:cu0754 or cur:cu0753 | -
2-Acetolactate pyruvate-lyase (carboxylating) | Pyruvate + 2-Hydroxyethyl-ThPP ⇌ TPP + ALCTT | cytosol | 2.2.1.6 | cur:cu0754 or cur:cu0753 | -
3'(2'),5'-BISPHOSPHATE-NUCLEOTIDASE-RXN | Adenosine 3-5-bisphosphate + H2O → Phosphate + AMP | cytosol | 3.1.3.7 | cur:cu1519 or kst:KSMBR1_2007 or dal:Dalk_2742 | -
L-1-Pyrroline-3-hydroxy-5-carboxylate:NAD+ oxidoreductase | 3-Hydroxy-L-1-pyrroline-5-carboxylate + 2 H2O + NAD → (2S,4R)-2-amino-4-hydroxypentanedioate + NADH + ADP | cytosol | 1.5.1.12 | cur:cu1505 | -
L-1-Pyrroline-3-hydroxy-5-carboxylate:NADP+ oxidoreductase | 2 H2O + NADP + 3-Hydroxy-L-1-pyrroline-5-carboxylate → NADPH + ADP + (2S,4R)-2-amino-4-hydroxypentanedioate | cytosol | 1.5.1.12 | cur:cu1505 | -
ATP:adenylylsulfate 3'-phosphotransferase | Adenylylselenate + ATP ⇌ 3'-Phosphoadenylylselenate + ADP + H+ | cytosol | 2.7.1.25 | alus:STSP2_00020 or bra:BRADO1063 or bbt:BBta_6984 or gak:X907_0578 or xau:Xaut_1400 or rpc:RPC_4017 | -
NADH:(quinone-acceptor) oxidoreductase | Vitamin K + NADH + H+ ⇌ Reduced Vitamin K + NAD | cytosol | 1.6.5.2 | pact:CA264_10595 | -
biotin carboxylase | Holo-[carboxylase] + ATP + H2CO3 ⇌ Carboxybiotin-carboxyl-carrier protein + ADP + Phosphate + H+ | cytosol | 6.3.4.14 | cur:cu0446 or cur:cu1579 | -
Pled | 2 GTP ⇌ cdiGMP + 2 PPi + 2 H+ | cytosol | 2.7.7.65 | pcay:FRD00_28285 or pcay:FRD00_14370 or kst:KSMBR1_1896 or masw:AM586_19380 or mrm:A7982_09144 | -
Dolichyl-Diphosphooligosaccharide:Protein-L-Asparagine Oligopolysaccharidotransferase | Protein asparagine + Oligosaccharide-PP-Dol ⇌ Glycoprotein with the oligosaccharide chain attached by N-glycosyl linkage to protein L-asparagine + Dolichyl diphosphate | cytosol | 2.4.1.119, 2.4.99.18 | taa:NMY3_00408 | -
[enzyme]-S-sulfanylcysteine:tRNA-uridine sulfurtransferase(ATP-hydrolysing) | tRNA uridine + C15812 + ATP ⇌ C15811 + tRNA containing s2U + PPi + AMP | cytosol | 2.8.1.4 | cur:cu0728 | -
tRNA uridine 5-carboxymethylaminomethyl modification | 5-Formyltetrahydrofolate + tRNA containing s2U + Glycine + AH2 ⇌ tRNA containing cnm5s2U + H2O + Tetrahydrofolate + A | cytosol | - | clo:HMPREF0868_1292 or ges:VT84_37840 or rbi:RB2501_13549 | -
Butanoyl Coa Acceptor 2 3 Oxidoreductase | Butyryl-CoA + A ⇌ Crotonyl-CoA + AH2 | cytosol | 1.3.8.1 | elm:ELI_0540 or fnu:FN1424 | -
lycopene beta cyclase (LYC) | H+ + gamma-Carotene + AH2 ⇌ beta-Carotene + A | cytosol | 1.14.-.- | cfn:CFAL_05505 or cur:cu1013 | -
rxn07391 | beta-Carotene → Isorenieratene + 8 H+ | cytosol | - | rain:Rai3103_07445 | -
15-cis-phytoene:acceptor oxidoreductase (neurosporene-forming) | 15-cis-Phytoene + 3 A ⇌ Neurosporene + 3 AH2 | cytosol | 1.3.99.28 | cur:cu1220 | -
lanosterol D24-reductase | Lathosterol + NADP → 5alpha-Cholesta-7,24-dien-3beta-ol + NADPH + ADP | cytosol | 1.3.1.72 | mah:MEALZ_3890 | -
(Deoxyribonucleotide)n:5'-phospho-(deoxyribonucleotide)m ligase (AMP-forming) | DNA 5'-phosphate + ATP ⇌ DNA + PPi + AMP | cytosol | 6.5.1.1 | pek:FFJ24_021275 or ppz:H045_08195 | -
(Deoxyribonucleotide)n:5'-phospho-(deoxyribonucleotide)m ligase (AMP-forming, NMN-forming) | NAD + DNA 5'-phosphate ⇌ AMP + Nicotinamide ribonucleotide + DNA | cytosol | 6.5.1.2 | cur:cu0730 or rum:CK1_05510 | -
Cytochrome C Oxidase | 4 Cytochrome c2+ + O2 + 4 H+ ⇌ 4 Cytochrome c3+ + 2 H2O | cytosol | 1.7.2.1, 1.9.3.1 | cur:cu1236 or cur:cu1239 or cur:cu1478 | -
Methanol Hydrogen Peroxide Oxidoreductase | Methanol + H2O2 → 2 H2O + Formaldehyde | cytosol | 1.11.1.21, 1.11.1.6, 1.11.1.7 | age:AA314_05114 or cur:cu1884 | -
tRNA-guanine:queuine tRNA-ribosyltransferase | Base Q + tRNA guanine ⇌ tRNA queuine + Guanine | cytosol | 2.4.2.29 | cur:cu1931 | -
Cyanoglycoside glucohydrolase | Cyanoglycoside + H2O ⇌ Cyanohydrin + D-Glucose | cytosol | 3.2.1.21 | cur:cu0008 or mfol:DXT68_14260 or lxy:O159_27230 | -
Glucose 6-Phosphate Dehydrogenase (G6P-A) | NADP + 6-O-phosphonato-alpha-D-glucopyranose ⇌ NADPH + H+ + 6-phospho-D-glucono-1-5-lactone | cytosol | 1.1.1.49 | cur:cu0997 | -
L-lysine:[tRNA(Ile2)]-cytidine34 ligase (AMP-forming) | [tRNA(Ile2)]-cytidine34 + ATP + L-Lysine ⇌ [tRNA(Ile2)]-lysidine34 + H2O + PPi + AMP | cytosol | 6.3.4.19 | cur:cu1704 | -
acyl-ACP:sn-glycerol-3-phosphate 1-O-acyltransferase | Glycerol-3-phosphate + Acyl-[acyl-carrier protein] ⇌ 1-Acyl-sn-glycerol 3-phosphate + ACP | cytosol | 2.3.1.15 | cjk:jk0050 | -
acyl-ACP:1-acyl-sn-glycerol-3-phosphate 2-O-acyltransferase | 1-Acyl-sn-glycerol 3-phosphate + Acyl-[acyl-carrier protein] ⇌ 1,2-diacyl-sn-glycerol 3-phosphate + ACP | cytosol | 2.3.1.51 | brx:BH708_05225 or cur:cu1227 | -
glycoprotein-phosphatidylinositol phosphatidohydrolase | H2O ⇌ 1,2-diacyl-sn-glycerol 3-phosphate | cytosol | 3.1.4.50 | - | -
1-tetradecanoyl-sn-glycerol 3-phosphate O-acyltransferase (n-C14:0) | 1-tetradecanoyl-sn-glycerol 3-phosphate + H+ + Myristoyl-ACP ⇌ 1,2-ditetradecanoyl-sn-glycerol 3-phosphate + ACP | cytosol | 2.3.1.51 | - | -
glycerol-3-phosphate acyltransferase (C14:0) | Glycerol-3-phosphate + Myristoyl-ACP ⇌ ACP + 1-tetradecanoyl-sn-glycerol 3-phosphate | cytosol | 2.3.1.15 | - | -
Butyryl [Acyl Carrier Protein] Malonyl [Acyl Carrier Protein] C Acyltransferase Decarboxylating | 18 H+ + 15 Butyryl-ACP + 4 Malonyl-acyl-carrierprotein- ⇌ 4 CO2 + 4 3-Oxohexanoyl-[acp] + 15 ACP | cytosol | - | - | -
CDP-Diacylglycerol pyrophostatase (n-C14:0) | CDP-1,2-ditetradecanoylglycerol + H2O ⇌ 1,2-ditetradecanoyl-sn-glycerol 3-phosphate + CMP + H+ | cytosol | 3.6.1.26 | - | -
diacylglycerol kinase (n-C14:0) | 1,2-Diacyl-sn-glycerol ditetradecanoyl + ATP ⇌ ADP + 1,2-ditetradecanoyl-sn-glycerol 3-phosphate | cytosol | 2.7.1.107 | - | -
Udp Glucose Nad 6 Oxidoreductase | H2O + NAD + UDP-glucose → UDPglucuronate + NADH + 4 H+ | cytosol | - | cur:cu1836 | -
Os03g0599800 protein | UDP-L-arabinofuranose ⇌ UDP-L-arabinose | cytosol | 5.4.99.30 | cur:cu0143 | -
Histidinol dehydrogenase | H2O + 2 NAD + L-Histidinol ⇌ 2 NADH + 3 H+ + L-Histidine | cytosol | 1.1.1.23 | cur:cu1176 | -
Plastoquinol:oxidized-plastocyanin oxidoreductase | Plastoquinol-9 + 2 Oxidized plastocyanin ⇌ Plastoquinone A + 2 Reduced plastocyanin + 2 H+ | cytosol | 1.10.9.1 | nsr:NS506_02730 or bfa:Bfae_09350 | -
Plastoquinol:oxidized-plastocyanin oxidoreductase | Plastoquinol-1 + 2 Oxidized plastocyanin ⇌ Plastoquinone-1 + 2 H+ + 2 Reduced plastocyanin | cytosol | 1.10.9.1 | nsr:NS506_02730 or bfa:Bfae_09350 | -
O3-Acetyl-L-serine acetate-lyase (adding hydrogen sulfide) | H2S2O3 + O-Acetyl-L-serine + trdrd ⇌ Acetate + H+ + Sulfite + L-Cysteine + trdox | cytosol | 2.5.1.47, 2.5.1.49 | cur:cu1592 or cur:cu0423 | -
biotin synthase (ala-L producing) | L-Cysteine + Dethiobiotin → L-Alanine + 2 H+ + BIOT | cytosol | - | - | -
Cofactor Pool | 0.005 Na+ + 0.005 Ca2+ + 0.005 BIOT + 0.005 PAN + 0.005 Pyridoxol + 0.005 Folate + 0.005 Nicotinamide + 0.005 ABEE + 0.005 Riboflavin + 0.005 Thiamin + 0.005 Co2+ + 0.005 Mn2+ + 0.005 Mg + 0.005 Fe2+ + 0.005 K+ + 0.005 Cl- + 0.005 Acetyl-CoA + 0.0005 CoA + 0.0005 FAD + 0.005 NAD + 0.005 NADH + 0.005 NADP + 0.005 NADPH + 0.005 ATP + 0.005 ADP + 0.5 Phosphate + 0.005 PPi + 0.005 GTP + 0.005 GDP → Cofactor Pool | cytosol | - | - | -
dTDPglucose 4-epimerase | dTDPglucose ⇌ dTDP-galactose | cytosol | 5.1.3.2 | cur:cu0892 or led:BBK82_14000 | -
diphosphate:D-fructose-6-phosphate 1-phosphotransferase | PPi + D-fructose-6-phosphate → ADP + Phosphate + D-fructose-1,6-bisphosphate | cytosol | 2.7.1.90 | cur:cu0738 | -
Dolichyl-phosphate-D-mannose:protein O-D-mannosyltransferase | Protein serine + Dolichyl phosphate D-mannose ⇌ Dolichyl phosphate + O-D-Mannosylprotein + H+ | cytosol | 2.4.1.109 | cur:cu0557 | -
L-serine:tRNASec ligase (AMP-forming) | tRNA(Sec) + ATP + L-Serine ⇌ L-Seryl-tRNA(Sec) + 2 ADP + PPi + AMP | cytosol | 6.1.1.11 | cur:cu0138 | -
CTP: 2-C-Methyl-D-erythritol 4-phosphate cytidylyltransferase | 4--cytidine5-diphospho-2-C-methyl-D-erythritol + PPi → ADP + CTP + 2-C-methyl-D-erythritol4-phosphate | cytosol | 2.7.7.60 | cur:cu1675 | -
CTP,CTP,ATP:tRNA cytidylyl,cytidylyl,adenylyltransferase | tRNA precursor + ATP + 2 CTP ⇌ tRNA with a 3' CCA end + 3 PPi | cytosol | 2.7.7.72 | chu:CHU_2535 | -
ATP:tRNA adenylyltransferase | tRNA with a 3' CC + ATP ⇌ PPi + H+ + tRNA with a 3' CCA end | cytosol | 2.7.7.72 | chu:CHU_2535 | -
CTP:tRNA cytidylyltransferase | CTP + tRNA precursor ⇌ tRNA with a 3' cytidine + PPi | cytosol | 2.7.7.72 | chu:CHU_2535 | -
CTP:tRNA cytidylyltransferase | CTP + tRNA with a 3' cytidine ⇌ tRNA with a 3' CC + PPi + H+ | cytosol | 2.7.7.72 | chu:CHU_2535 | -
RNA transcription | 0.5 CTP + 0.5 UTP + 2 ATP + 0.5 GTP + H2O → RNA transcription + 2 ADP + 2 Phosphate + PPi | cytosol | - | - | -
Geranylgeranyl Reductase | NADPH + 5 H+ + Geranylgeranyl diphosphate ⇌ NADP + Phytyl diphosphate | cytosol | - | hhk:HH1059_06380 | -
Purine-Nucleoside:Phosphate Ribosyltransferase | Purine + Ribose 1-phosphate → Nebularine + Phosphate | cytosol | 2.4.2.1 | cur:cu0441 | -
Malate Oxidase | O2 + L-Malate → H2O2 + Oxaloacetate | cytosol | 1.1.3.3 | cur:cu0842 | -
Nicotinate Nucleotide Pyrophosphate Phosphoribosyltransferase Carboxylating | H+ + 5 PRPP + 3 Quinolinate → 13 CO + 6 PPi + 3 Nicotinate ribonucleotide | cytosol | - | cur:cu0075 | -
R06200 | 2 Cellulose + H2O ⇌ CELB | cytosol | 3.2.1.4, 3.2.1.91 | spik:EXU85_13530 | -
4-amino-4-deoxy-alpha-L-arabinopyranosyl ditrans,octacis-undecaprenyl phosphate:KDO2-lipid A 4-amino-4-deoxy-alpha-L-arabinopyranosyltransferase | kdo2-lipid a + Undecaprenyl phosphate alpha-L-Ara4N ⇌ alpha-Kdo-(2->4)-alpha-Kdo-(2->6)-[4-P-L-Ara4N]-lipid A + (2Z,6Z,10Z,14Z,18Z,22Z,26Z,30Z,34E,38E)-3,7,11,15,19,23,27,31,35,39,43-undecamethyltetratetraconta-2,6,10,14,18,22,26,30,34,38,42-undecaen-1-yl phosphate | cytosol | 2.4.2.43 | mmob:F6R98_17815 | -
Undecaprenyl Phosphate-Alpha-L-Ara4N Transferase | Lipid IV(A) + Undecaprenyl phosphate alpha-L-Ara4N ⇌ Lipid IIA + (2Z,6Z,10Z,14Z,18Z,22Z,26Z,30Z,34E,38E)-3,7,11,15,19,23,27,31,35,39,43-undecamethyltetratetraconta-2,6,10,14,18,22,26,30,34,38,42-undecaen-1-yl phosphate | cytosol | 2.4.2.43 | mmob:F6R98_17815 | -
Undecaprenyl Phosphate-Alpha-L-Ara4N Transferase | kdo2-lipid iva + Undecaprenyl phosphate alpha-L-Ara4N ⇌ 4'-alpha-L-Ara4N-alpha-KDO-(2->4)-alpha-KDO-(2->6)-lipid IVA + (2Z,6Z,10Z,14Z,18Z,22Z,26Z,30Z,34E,38E)-3,7,11,15,19,23,27,31,35,39,43-undecamethyltetratetraconta-2,6,10,14,18,22,26,30,34,38,42-undecaen-1-yl phosphate | cytosol | 2.4.2.43 | mmob:F6R98_17815 | -
Dihydrolipoamide Dehydrogenase | Dihydrolipoamide + NAD ⇌ NADH + H+ + Lipoamide | cytosol | 1.8.1.4 | kos:KORDIASMS9_03088 or mac:MA_1652 or cur:cu1841 | -
PYRUVATEDECARB-RXN | Lipoamide + Pyruvate + H+ → S-Acetyldihydrolipoamide + CO2 | cytosol | 1.2.4.1 | cur:cu1304 | -
Acylphosphatase | H2O + 1,3-Bisphospho-D-glycerate → Phosphate + H+ + 3-Phosphoglycerate | cytosol | 3.6.1.7 | cur:cu0791 | -
Aconitate Hydratase, Glyoxysome | Citrate ⇌ Isocitrate | cytosol | 4.2.1.3 | cua:CU7111_1003 | -
Monocarboxylic acid amide amidohydrolase | Monocarboxylic acid amide + H2O ⇌ NH3 + Carboxylic acid | cytosol | 3.5.1.4 | cur:cu1060 or lagg:B0E33_10030 or cur:cu0133 | -
2-dehydro-L-idonate:NADP+ 5-oxidoreductase | 2-Dehydro-D-galactonate + NADP ⇌ 2,5-diketo-D-gluconate + NADPH + H+ | cytosol | 1.1.1.274 | cur:cu1549 | -
Reduced-Riboflavin:Nad+ Oxidoreductase | NADH + 2 H+ + Riboflavin ⇌ Reduced riboflavin + NAD | cytosol | 1.5.1.30, 1.5.1.41 | lje:BUE77_07795 | -
Fadh2:Nad+ Oxidoreductase | NADH + FAD + H+ ⇌ NAD + FADH2 | cytosol | 1.5.1.37 | lje:BUE77_07795 | -
rxn03282 | 5beta-Cholestane-3alpha,7alpha,26-triol + NAD ⇌ 3alpha,7alpha-Dihydroxy-5beta-cholestan-26-al + NADH + H+ | cytosol | 1.1.1.1 | mes:Meso_1317 | -
R04592 | FAD + (25S)-3alpha,7alpha,12alpha-Trihydroxy-5beta-cholestan-26-oyl-CoA ⇌ 3alpha,7alpha,12alpha-Trihydroxy-5beta-cholest-24-enoyl-CoA + FADH2 | cytosol | 1.3.99.- | mjl:Mjls_4688 | -
rxn03129 | 3alpha,7alpha-Dihydroxy-5beta-cholestanoyl-CoA + FAD ⇌ 3alpha,7alpha-Dihydroxy-5beta-cholest-24-enoyl-CoA + FADH2 | cytosol | 1.3.99.- | mjl:Mjls_4688 | -
4-(phosphonooxy)threonine:NAD oxidoreductase | NAD + 4-(Phosphonooxy)-threonine → NADH + CO2 + 3-Amino-2-oxopropyl phosphate | cytosol | 1.1.1.262 | rhj:HZY79_12550 | -
Atp:L-Selenomethione S-Adenosyltransferase | H2O + ATP + Selenomethionine ⇌ Se-Adenosylselenomethionine + Phosphate + PPi + H+ | cytosol | 2.5.1.6 | cur:cu0975 | -
Minor Teichoic Acid Synthesis (N=30) | 30 UDP-N-acetyl-D-galactosamine + 30 H2O + 30 UDP-glucose ⇌ tcam + 30 UDP + 60 H+ + 30 UMP | cytosol | - | - | -
TECA4S | H2O + 30 UDP-glucose + 30 UDP-N-acetyl-D-galactosamine ⇌ 30 UDP + 30 H+ + 30 UMP + tcam | cytosol | - | - | -
DNA replication | dATP + 0.5 dCTP + TTP + 0.5 dGTP + 4 ATP + H2O → DNA replication + 4 ADP + 4 Phosphate + PPi | cytosol | - | - | -
Utp-Monosaccharide-1-Phosphate Uridylyltransferase | UTP + N-Acetyl-D-glucosamine1-phosphate ⇌ UDP-N-acetyl-D-mannosamine + PPi | cytosol | 2.7.7.64 | - | -
Phosphatidylglycerol synthase (n-C16:0) | CDP-1,2-dihexadecanoylglycerol + Glycerol-3-phosphate ⇌ Phosphatidylglycerophosphate dihexadecanoyl + CMP | cytosol | 2.7.8.5 | - | -
Lipid composition | 0.005 Diglucosyl-1,2 dipalmitoylglycerol + 0.005 Diglucosyl-1,2 dimyristoylglycerol + 0.005 Monoglucosyl-1,2 dipalmitoylglycerol + 0.005 Phosphatidylglycerophosphate ditetradecanoyl + 0.005 Phosphatidylglycerophosphate dihexadecanoyl + 0.005 Phosphatidylglycerol dioctadecanoyl + 0.005 Monoglucosyl-1,2 dimyristoylglycerol → Lipid | cytosol | - | - | -
Phosphatidylglycerol synthase (n-C14:0) | Glycerol-3-phosphate + CDP-1,2-ditetradecanoylglycerol ⇌ Phosphatidylglycerophosphate ditetradecanoyl + CMP | cytosol | 2.7.8.5 | - | -
Pyridoxal 5'-Phosphate Synthase (Glutamine Hydrolyzing) | NH3 + ribose-5-phosphate + Glyceraldehyde3-phosphate → 4 H2O + Phosphate + Pyridoxal phosphate + H+ | cytosol | 4.3.3.6 | - | -
stearoyl-1-acylglycerol-3-phosphate O-acyltransferase | strcoa + 1-octadecanoyl-sn-glycerol 3-phosphate + H+ ⇌ CoA + 1,2-dioctadecanoyl-sn-glycerol 3-phosphate | cytosol | 2.3.1.51 | - | -
cardiolipin hydrolase (periplasm, n-C18:0) | cardiolipin tetraoctadecanoyl + H2O ⇌ 1,2-dioctadecanoyl-sn-glycerol 3-phosphate + Phosphatidylglycerol dioctadecanoyl | cytosol | - | - | -
cardiolipin synthase (periplasmic, n-C18:0) | 2 Phosphatidylglycerol dioctadecanoyl ⇌ Glycerol + cardiolipin tetraoctadecanoyl | cytosol | - | - | -
L-alanyl-gamma-D-glutamyl-meso-diaminopimelate hydrolase | L-alanine-D-glutamate-meso-2,6-diaminoheptanedioate + H2O ⇌ L-alanine-D-glutamate + meso-2,6-Diaminopimelate | cytosol | - | - | -
acyl-CoA:malonyl-CoA C-acyltransferase (decarboxylating, oxoacyl- | Dihydromonacolin L → 11 NADPH + S-Adenosyl-L-methionine + Acetyl-CoA + 10 H+ + 8 Malonyl-CoA | cytosol | 2.3.1.161 | - | -
Octanoyl [Acp] Sulfur Sulfurtransferase | S-Adenosyl-L-methionine + 2 S + Octanoyl-ACP ⇌ L-Methionine + 5'-Deoxyadenosine + Lipoyl-ACP + H+ | cytosol | - | cur:cu1249 | -
Protein N6 Octanoyl Lysine Sulfur Sulfurtransferase | Protein N6-(octanoyl)lysine + S-Adenosyl-L-methionine + 2 S ⇌ Protein N6-(lipoyl)lysine + L-Methionine + H+ + 5'-Deoxyadenosine | cytosol | - | cur:cu1249 | -
S-adenosyl-L-methionine:rRNA (guanine-N1-)-methyltransferase | rRNA + S-Adenosyl-L-methionine ⇌ rRNA containing N1-methylguanine + S-Adenosyl-homocysteine | cytosol | 2.1.1.187, 2.1.1.188, 2.1.1.51 | cur:cu0668 | -
S-adenosyl-L-methionine:rRNA (guanine-N2-)-methyltransferase | S-Adenosyl-L-methionine + rRNA ⇌ rRNA containing N2-methylguanine + S-Adenosyl-homocysteine | cytosol | 2.1.1.171, 2.1.1.172, 2.1.1.173 | cur:cu0784 or lxy:O159_26620 or dsf:UWK_00711 or hbu:Hbut_1330 | -
S-Adenosyl-L-methionine:tRNA (guanine-N1-)-methyltransferase | S-Adenosyl-L-methionine + tRNA guanine ⇌ tRNA containing N1-methylguanine + S-Adenosyl-homocysteine + H+ | cytosol | - | cfn:CFAL_06610 | -
Carnitine O-Acetyltransferase | Carnitine + Acetyl-CoA ⇌ O-Acetylcarnitine + CoA | cytosol | 2.3.1.7 | cur:cu1770 | -
acetyl-CoA:phosphinothricin N-acetyltransferase | L-2-Amino-4-(hydroxymethylphosphinyl)butanoate + Acetyl-CoA ⇌ N-Acetylphinothricin + CoA + H+ | cytosol | 2.3.1.183 | vct:JV59_32675 | -
myristoyl-UDP-glucosyltransferase (monoglucosyl) | UDP-glucose + 1,2-Diacyl-sn-glycerol ditetradecanoyl ⇌ Monoglucosyl-1,2 dimyristoylglycerol + UDP | cytosol | - | - | -
myristoyl-UDP-glucosyltransferase (diglucosyl) | UDP-glucose + Monoglucosyl-1,2 dimyristoylglycerol ⇌ UDP + Diglucosyl-1,2 dimyristoylglycerol | cytosol | - | - | -
Peptidoglycan synthesis | Undecaprenyl-diphospho-N-acetylmuramoyl-(N-acetylglucosamine)-L-alanyl-gamma-D-glutamyl-L-lysyl-D-alanyl-D-alanine + Undecaprenyl-diphospho-N-acetylmuramoyl--N-acetylglucosamine-L-ala-D-glu-meso-2-6-diaminopimeloyl-D-ala-D-ala + 4 ATP + H2O → generic peptidoglycan (mass) + Bactoprenyl diphosphate + 0.5 D-Alanine + 4 ADP + 4 Phosphate | cytosol | - | - | -
Gram positive cell wall biosynthesis | 0.05 Teichoic acid + 1.5 generic peptidoglycan (mass) → Cell Wall polymer | cytosol | - | - | -
Teichoic acid biosynthesis | N-Acetyl-beta-D-mannosaminyl-1,4-N-acetyl-D- glucosaminyldiphosphoundecaprenol + CDPglycerol → CMP + Teichoic acid | cytosol | - | - | -
UDP-N-acetylmuramate:L-alanyl-gamma-D-glutamyl-meso-diaminopimelate ligase | ATP + UDP-MurNAc + L-alanine-D-glutamate-meso-2,6-diaminoheptanedioate ⇌ ADP + Phosphate + H+ + UDP-N-acetylmuramoyl-L-alanyl-D-gamma-glutamyl-meso-2-6-diaminopimelate | cytosol | - | - | -
CDP diacylglycerol inositon 3-phosphatidyltransferase | L-Inositol + CDP-1,2-dihexadecanoylglycerol ⇌ CMP + H+ + 1-Phosphatidyl-myo-inositol | cytosol | - | - | -
phospholipase C | 1-Phosphatidyl-myo-inositol + H2O ⇌ 1,2-Diacyl-sn-glycerol dihexadecanoyl + H+ + Inositol 1-phosphate | cytosol | - | - | -
palmitoyl-UDP-glucosyltransferase (monoglucosyl) | UDP-glucose + 1,2-Diacyl-sn-glycerol dihexadecanoyl ⇌ UDP + Monoglucosyl-1,2 dipalmitoylglycerol | cytosol | - | - | -
palmitoyl-UDP-glucosyltransferase (diglucosyl) | UDP-glucose + Monoglucosyl-1,2 dipalmitoylglycerol ⇌ UDP + Diglucosyl-1,2 dipalmitoylglycerol | cytosol | - | - | -
2-(S-Glutathionyl)acetyl chloride:glutathione R-transferase | GSH + 2-(S-Glutathionyl)acetyl chloride ⇌ 2-(S-Glutathionyl)acetyl glutathione | cytosol | 2.5.1.18 | - | -
Ferrochelatase, mitochondrial | Protoporphyrin ⇌ Heme | cytosol | - | - | -

Genes: nth:Nther_0884, cur:cu0245, car:cauri_1972, cth:Cthe_0605, cur:cu2019, ssa:SSA_0860, micg:GJV80_20440, dpm:FNV33_04275, roc:HF520_02550, mshg:MSG_01621, cur:cu1249, cur:cu0478, brx:BH708_05225, cur:cu1227, cur:cu1773, cur:cu1771, cur:cu1772, cur:cu0754, cur:cu0753, cur:cu1519, kst:KSMBR1_2007, dal:Dalk_2742, cur:cu1505, elm:ELI_0540, fnu:FN1424, cur:cu0668, alus:STSP2_00020, bra:BRADO1063, bbt:BBta_6984, gak:X907_0578, xau:Xaut_1400, rpc:RPC_4017, clo:HMPREF0868_1292, ges:VT84_37840, rbi:RB2501_13549, pact:CA264_10595, cur:cu0446, cur:cu1579, pcay:FRD00_28285, pcay:FRD00_14370, kst:KSMBR1_1896, masw:AM586_19380, mrm:A7982_09144, taa:NMY3_00408, cur:cu0728, mah:MEALZ_3890, pek:FFJ24_021275, ppz:H045_08195, cur:cu1236, cur:cu1239, cur:cu1478, cfn:CFAL_05505, cur:cu1013, age:AA314_05114, cur:cu1884, cur:cu0730, rum:CK1_05510, cur:cu1931, cur:cu0008, mfol:DXT68_14260, lxy:O159_27230, cur:cu0997, cur:cu1704, cjk:jk0050, cur:cu0784, lxy:O159_26620, dsf:UWK_00711, hbu:Hbut_1330, cur:cu1836, cur:cu0143, cur:cu1176, nsr:NS506_02730, bfa:Bfae_09350, cur:cu1304, cur:cu1592, cur:cu0423, cur:cu0892, led:BBK82_14000, cur:cu0738, cur:cu0557, cur:cu0138, cur:cu1675, hhk:HH1059_06380, cur:cu0441, cur:cu0842, chu:CHU_2535, cfn:CFAL_06610, cur:cu0075, rain:Rai3103_07445, spik:EXU85_13530, cur:cu1770, mmob:F6R98_17815, kos:KORDIASMS9_03088, mac:MA_1652, cur:cu1841, cur:cu0791, cua:CU7111_1003, vct:JV59_32675, cur:cu1220, cur:cu1060, lagg:B0E33_10030, cur:cu0133, cur:cu1549, lje:BUE77_07795, mes:Meso_1317, mjl:Mjls_4688, rhj:HZY79_12550, cur:cu0975, cur:cu1757